Energy Production and Conversion in an organism or community that the file does not name
Subsystem of SRR9206372.asm1 (Gibbons-Lab/2021_microbiome_course_data), a genome-scale metabolic model of an organism or community that the file does not name. It holds 3 reactions and 3 genes.
The model file names no subsystems; reactions are grouped by the subsystem or pathway that their identifiers have in BiGG, VMH, KEGG or MetaCyc, so a group may be only a fragment of its pathway.

1. Acetyl-CoA synthetase
   Acetate + ATP + CoA -> Acetyl-CoA + AMP + Diphosphate  (cytosol)
   Genes: k141_17_50

2. Phosphofructokinase (s7p)
   ATP + Sedoheptulose 7-phosphate -> ADP + Sedoheptulose 1,7-bisphosphate + H+  (cytosol)
   Genes: k141_17_105

3. Succinate dehydrogenase dehydrogenase (menaquinone 8 as acceptor)
   FAD + 2 H+ + Menaquinone 7 + Succinate -> FADH2 + Fumarate + Menaquinol 7  (cytosol)
   Genes: k141_17_118

Genes: k141_17_50, k141_17_105, k141_17_118